One subsystem of AGORA2 Bacillus atrophaeus ATCC 9372 2, a genome-scale metabolic model of Bacillus atrophaeus ATCC 9372 2, version 2.01: 10 reactions and 15 genes.

reaction | equation | compartment | EC | gene rule | PMID
glutamate-1-semialdehyde aminotransferase | L-Glutamate 1-semialdehyde <-> 5-Amino-4-oxopentanoate | cytosol | 5.4.3.8 | BATR722_RS14870 or BATR722_RS11595 | -
Porphobilinogen Synthase | 2 5-Amino-4-oxopentanoate -> 2 H2O + H+ + Porphobilinogen | cytosol | 4.2.1.24 | BATR722_RS14875 | -
Hydroxymethylbilane Synthase | H2O + 4 Porphobilinogen -> Hydroxymethylbilane + 4 Ammonium | cytosol | 2.5.1.61, 4.3.1.8 | BATR722_RS14885 | -
Uroporphyrinogen-Iii Synthase | Hydroxymethylbilane -> H2O + Uroporphyrinogen III | cytosol | 4.2.1.75 | (WP_003327493.1 or BATR722_RS14880 or BATR722_RS06705) or (WP_003325495.1 or BATR722_RS08420) | -
Uroporphyrinogen Decarboxylase (Uroporphyrinogen Iii) | 4 H+ + Uroporphyrinogen III -> 4 CO2 + Coproporphyrinogen III | cytosol | 4.1.1.37 | BATR722_RS18180 | -
Coproporphyrinogen Oxidase (O2 Required) | Coproporphyrinogen III + 2 H+ + O2 -> 2 CO2 + 2 H2O + Protoporphyrinogen IX | cytosol | 1.3.3.3 | BATR722_RS09090 | -
protoporphyrin hydrolase | 3 O2 + 2 Protoporphyrinogen IX -> 6 H2O + 2 Protoporphyrin | cytosol | 1.3.3.4 | BATR722_RS18190 | -
Ferrochelatase, Cytosol | Fe2+ + Protoporphyrin -> 2 H+ + Protoheme | cytosol | - | BATR722_RS18185 | -
Heme O synthase | Farnesyl diphosphate + H2O + Protoheme -> Heme O + Diphosphate | cytosol | 2.5.1.- | BATR722_RS02710 or BATR722_RS18510 | -
uroporphyrinogen decarboxylase (uroporphyrinogen I) | UroporphyrinogenI + 4 H+ -> 4 CO2 + Coproporphyrinogen I | cytosol | 4.1.1.37 | BATR722_RS18180 | -

Genes: BATR722_RS09090, BATR722_RS18185, BATR722_RS14870, BATR722_RS11595, BATR722_RS02710, BATR722_RS18510, BATR722_RS14885, BATR722_RS14875, BATR722_RS18190, WP_003327493.1, BATR722_RS14880, BATR722_RS06705, WP_003325495.1, BATR722_RS08420, BATR722_RS18180

Subsystem: Heme synthesis